# Degradation of aromatic compounds - Aeromonas hydrophila subsp. hydrophila AL09-71
KEGG pathway ahr01220
Organism: Aeromonas hydrophila subsp. hydrophila AL09-71 (Prokaryotes > Bacteria > other Gammaproteobacteria > Aeromonas)
Derived from the reference map by orthology, which does not show that the pathway is active here.
Class: Pathway map

Reactions:
- Acetaldehyde => Acetyl-CoA. Acetaldehyde + CoA + NAD+ <=> Acetyl-CoA + NADH + H+ (R00228, EC 1.2.1.10). Catalysed by acetaldehyde dehydrogenase / alcohol dehydrogenase: V428_14380.
- 2-Oxo-2,3-dihydrofuran-5-acetate => 3-Oxoadipate. 2-Oxo-2,3-dihydrofuran-5-acetate + H2O <=> 3-Oxoadipate (R02991, EC 3.1.1.24). Catalysed by 3-oxoadipate enol-lactonase: V428_09065.
- Phenol => 4-Hydroxybenzoate. 4-Hydroxybenzoate <=> Phenol + CO2 (R01238, EC 4.1.1.61). Catalysed by flavin prenyltransferase: V428_19525.
- 1-Hydroxymethylnaphthalene => 1-Naphthaldehyde. 1-Hydroxymethylnaphthalene + NAD+ <=> 1-Naphthaldehyde + NADH + H+ (R06917, EC 1.1.1.1). Catalysed by S-(hydroxymethyl)glutathione dehydrogenase / alcohol dehydrogenase: V428_01170; acetaldehyde dehydrogenase / alcohol dehydrogenase: V428_14380; alcohol dehydrogenase: V428_08370.
- (2-Naphthyl)methanol => 2-Naphthaldehyde. (2-Naphthyl)methanol + NAD+ <=> 2-Naphthaldehyde + NADH + H+ (R06927, EC 1.1.1.1). Catalysed by S-(hydroxymethyl)glutathione dehydrogenase / alcohol dehydrogenase: V428_01170; acetaldehyde dehydrogenase / alcohol dehydrogenase: V428_14380; alcohol dehydrogenase: V428_08370.
